SRR9219865.asm1 (Gibbons-Lab/2021_microbiome_course_data): Threonine and Lysine Metabolism
Organism: an organism or community that the file does not name
18 reactions and 31 genes.
The model file names no subsystems; reactions are grouped by the subsystem or pathway that their identifiers have in BiGG, VMH, KEGG or MetaCyc, so a group may be only a fragment of its pathway.

reaction | equation | compartment | EC | gene rule | PMID
Aminopropanol dehydrogenase reversible | Aminoacetone + H+ + Nicotinamide adenine dinucleotide - reduced <-> 1-Aminopropan-2-ol + Nicotinamide adenine dinucleotide | cytosol | 1.1.1.75, 2.3.1.37 | k141_418_51 | -
Aspartate kinase | L-Aspartate + ATP <-> 4-Phospho-L-aspartate + ADP | cytosol | 2.7.2.4 | k141_1400_1 or k141_418_44 or k141_869_8 | -
Aspartate-semialdehyde dehydrogenase | L-Aspartate 4-semialdehyde + Nicotinamide adenine dinucleotide phosphate + Phosphate <-> 4-Phospho-L-aspartate + H+ + Nicotinamide adenine dinucleotide phosphate - reduced | cytosol | 1.2.1.11 | k141_1116_92 or k141_691_134 | -
L-allo-threonine dehydrogenase | L-Allo-threonine + Nicotinamide adenine dinucleotide phosphate <-> L-2-Amino-3-oxobutanoate + H+ + Nicotinamide adenine dinucleotide phosphate - reduced | cytosol | 1.1.1.381 | k141_654_36 | -
Homoserine dehydrogenase (NADPH) | L-Homoserine + Nicotinamide adenine dinucleotide phosphate <-> L-Aspartate 4-semialdehyde + H+ + Nicotinamide adenine dinucleotide phosphate - reduced | cytosol | 1.1.1.3 | k141_418_44 or k141_869_8 | -
Dihydrodipicolinate synthase | L-Aspartate 4-semialdehyde + Pyruvate -> 2,3-Dihydrodipicolinate + 2 H2O + H+ | cytosol | - | k141_807_21 | -
Dihydrodipicolinate reductase (NADPH) | 2,3-Dihydrodipicolinate + H+ + Nicotinamide adenine dinucleotide phosphate - reduced -> Nicotinamide adenine dinucleotide phosphate + 2,3,4,5-Tetrahydrodipicolinate | cytosol | 1.3.1.26 | k141_1599_80 | -
Tetrahydrodipicolinate succinylase | H2O + Succinyl-CoA + 2,3,4,5-Tetrahydrodipicolinate -> Coenzyme A + N-Succinyl-2-L-amino-6-oxoheptanedioate | cytosol | 2.3.1.117 | k141_1402_3 or k141_140_31 | -
Succinyldiaminopimelate transaminase | 2-Oxoglutarate + N-Succinyl-LL-2,6-diaminoheptanedioate <-> L-Glutamate + N-Succinyl-2-L-amino-6-oxoheptanedioate | cytosol | 2.6.1.17 | k141_1116_22 or k141_1170_27 or k141_1543_54 or k141_211_2 or k141_244_6 or k141_590_57 or k141_720_28 or k141_880_4 | -
Homoserine kinase | ATP + L-Homoserine -> ADP + H+ + O-Phospho-L-homoserine | cytosol | 2.7.1.39 | k141_869_7 | -
Threonine synthase | H2O + O-Phospho-L-homoserine -> Phosphate + L-Threonine | cytosol | 4.2.3.1 | k141_869_6 | -
Threonine aldolase | L-Threonine -> Acetaldehyde + Glycine | cytosol | 4.1.2.48, 4.1.2.5 | k141_1421_6 or k141_1540_32 | -
Phospho-L-threonine phosphatase (periplasmic) | H2O + L-Threonine O-3-phosphate -> Phosphate + L-Threonine | periplasm | 3.1.3 | k141_1410_35 or k141_331_17 | -
Succinyl-diaminopimelate desuccinylase | H2O + N-Succinyl-LL-2,6-diaminoheptanedioate -> LL-2,6-Diaminoheptanedioate + Succinate | cytosol | 3.5.1.18 | k141_807_13 | -
Diaminopimelate epimerase | LL-2,6-Diaminoheptanedioate <-> Meso-2,6-Diaminoheptanedioate | cytosol | 5.1.1.7 | k141_392_43 | -
Diaminopimelate decarboxylase | Meso-2,6-Diaminoheptanedioate + H+ -> CO2 + L-Lysine | cytosol | 4.1.1.20 | k141_1487_36 | -
Lysine decarboxylase | H+ + L-Lysine -> 1,5-Diaminopentane + CO2 | cytosol | 4.1.1.18 | k141_201_69 or k141_201_83 or k141_596_1 | -
L-allo-Threonine Aldolase | L-Allo-threonine -> Acetaldehyde + Glycine | cytosol | - | k141_1421_6 or k141_1540_32 | -